# Sulfur cycle - Vibrio navarrensis
KEGG pathway vnv01320
Organism: Vibrio navarrensis (Prokaryotes > Bacteria > other Gammaproteobacteria > Vibrio)
The steps and any description are KEGG's general ones. This genome's genes are matched to them by orthology.
Only part of this genome's gene assignments is listed here.
Class: Pathway map

Sulfur is one of the six most common chemical elements CHNOPS that constitute living organisms. This map shows a biogeochemical cycle of sulfur compounds and how different microorganisms are responsible for chemical transformations under different environments including atmospheric, hydrospheric and lithospheric environments. Details of chemical reactions and responsible enzymes are shown in map00920 for Sulfur metabolism. Here chemical transformations are represented by KEGG modules, including sulfur reduction from elemental sulfur to hydrogen sulfide by sulfur-reducing bacteria and archaea, sulfide oxidation from hydrogen sulfide to elemental sulfur by sulfur-oxidizing phototrophs, sulfur oxidataion from thiosulfate to sulfate by sulfur-oxidizing chemotrophs, dissimilatory sulfate reduction by sulfate-reducing bacteria and archaea, and assimilatory sulfate reduction by both prokaryotes and eukaryotes excluding animals.

Assimilatory sulfate reduction, sulfate => H2S (module M00176, complete in this genome):
(1) Sulfate => Adenylyl sulfate. ATP + Sulfate <=> Diphosphate + Adenylyl sulfate (R00529, EC 2.7.7.4). Catalysed by sulfate adenylyltransferase subunit 1: cysN (IF132_17110); sulfate adenylyltransferase subunit 2: cysD (IF132_17105).
(2) Adenylyl sulfate => 3'-Phosphoadenylyl sulfate. ATP + Adenylyl sulfate <=> ADP + 3'-Phosphoadenylyl sulfate (R00509, EC 2.7.1.25). Catalysed by adenylylsulfate kinase: cysC (IF132_17120).
(3) 3'-Phosphoadenylyl sulfate => Sulfite. Reaction R02021.
(4) Sulfite => Hydrogen sulfide. Hydrogen sulfide + 3 NADP+ + 3 H2O <=> Sulfite + 3 NADPH + 3 H+ (R00858, EC 1.8.1.2). Catalysed by sulfite reductase (NADPH) hemoprotein beta-component: cysI (IF132_13585).

Further reactions:
- Hydrogen sulfide => L-Cysteine. O-Acetyl-L-serine + Hydrogen sulfide <=> L-Cysteine + Acetate (R00897, EC 2.5.1.47). Catalysed by cysteine synthase: cysK (IF132_02915).

Modules complete in this genome:
- Cysteine biosynthesis, serine => cysteine (M00021)
- Assimilatory sulfate reduction, sulfate => H2S (M00176)
